A KEGG organism pathway
Organism: Sphingomonas sp. CL5.1 (Prokaryotes > Bacteria > Alphaproteobacteria > Sphingomonas)
Derived from the reference map by orthology, which does not show that the pathway is active here.

## Reaction sequence 1 (genes listed for only part of it)
Step 1: Tetrahydrofolate <=> 5,10-Methylenetetrahydrofolate. 5,10-Methylenetetrahydrofolate + Glycine + H2O <=> Tetrahydrofolate + L-Serine (R00945, EC 2.1.2.1). Catalysed by glycine hydroxymethyltransferase: F9288_05780.
Step 2: 5,10-Methylenetetrahydrofolate <=> 5,10-Methenyltetrahydrofolate. 5,10-Methylenetetrahydrofolate + NADP+ <=> 5,10-Methenyltetrahydrofolate + NADPH (R01220, EC 1.5.1.5). Catalysed by methylenetetrahydrofolate dehydrogenase (NADP+) / methenyltetrahydrofolate cyclohydrolase: folD (F9288_02740).
Step 3: 5,10-Methenyltetrahydrofolate <=> 10-Formyltetrahydrofolate. 5,10-Methenyltetrahydrofolate + H2O <=> 10-Formyltetrahydrofolate + H+ (R01655, EC 3.5.4.9). Catalysed by methylenetetrahydrofolate dehydrogenase (NADP+) / methenyltetrahydrofolate cyclohydrolase: folD.
Step 4: 10-Formyltetrahydrofolate <=> Tetrahydrofolate. Reaction R00943. No gene is listed for this step.

## Reaction sequence 2 (genes listed for only part of it)
Step 1: L-Methionine => S-Adenosyl-L-methionine. Orthophosphate + Diphosphate + S-Adenosyl-L-methionine <=> ATP + L-Methionine + H2O (R00177, EC 2.5.1.6). Catalysed by S-adenosylmethionine synthetase: F9288_15815.
Step 2: S-Adenosyl-L-methionine => S-Adenosyl-L-homocysteine. S-Adenosyl-L-methionine + DNA cytosine <=> S-Adenosyl-L-homocysteine + 5-Methylcytosine in DNA (R04858, EC 2.1.1.37). Catalysed by DNA (cytosine-5)-methyltransferase 1: F9288_00350, F9288_01365.
Step 3: S-Adenosyl-L-homocysteine => L-Homocysteine. S-Adenosyl-L-homocysteine + H2O <=> Adenosine + L-Homocysteine (R00192, EC 3.13.2.1). Catalysed by adenosylhomocysteinase: F9288_16200.
Step 4: L-Serine + L-Homocysteine => L-Cystathionine. Reaction R01290. No gene is listed for this step.

## Further reactions
  Betaine aldehyde => Betaine. Betaine aldehyde + NAD+ + H2O <=> Betaine + NADH + 2 H+ (R02565, EC 1.2.1.8). Catalysed by betaine-aldehyde dehydrogenase: F9288_13935, F9288_16765.
  Betaine aldehyde => Betaine. Betaine aldehyde + NADP+ + H2O <=> Betaine + NADPH + 2 H+ (R02566, EC 1.2.1.8). Catalysed by betaine-aldehyde dehydrogenase: F9288_13935, F9288_16765.
  5-Methyltetrahydrofolate <=> Tetrahydrofolate. 5-Methyltetrahydrofolate + L-Homocysteine <=> Tetrahydrofolate + L-Methionine (R00946, EC 2.1.1.13). Catalysed by 5-methyltetrahydrofolate--homocysteine methyltransferase: F9288_10335, metH (F9288_10340).
  Tetrahydrofolate <=> 5,10-Methylenetetrahydrofolate. [Protein]-S8-aminomethyldihydrolipoyllysine + Tetrahydrofolate <=> Dihydrolipoylprotein + 5,10-Methylenetetrahydrofolate + Ammonia (R04125, EC 2.1.2.10). Catalysed by glycine cleavage system T protein (aminomethyltransferase): gcvT (F9288_20480).
  5,10-Methylenetetrahydrofolate <=> Dihydrofolate. dUMP + 5,10-Methylenetetrahydrofolate <=> Dihydrofolate + dTMP (R02101, EC 2.1.1.45). Catalysed by thymidylate synthase: thyA (F9288_19540).
  Dihydrofolate <=> Tetrahydrofolate. Tetrahydrofolate + NAD+ <=> Dihydrofolate + NADH + H+ (R00936, EC 1.5.1.3). Catalysed by dihydrofolate reductase: F9288_19520.
  Dihydrofolate <=> Tetrahydrofolate. Tetrahydrofolate + NADP+ <=> Dihydrofolate + NADPH + H+ (R00939, EC 1.5.1.3). Catalysed by dihydrofolate reductase: F9288_19520.
  5,10-Methylenetetrahydrofolate => 5-Methyltetrahydrofolate. 5-Methyltetrahydrofolate + NAD+ <=> 5,10-Methylenetetrahydrofolate + NADH + H+ (R07168, EC 1.5.1.54). Catalysed by methylenetetrahydrofolate reductase (NADH): metF (F9288_10330).
  5,10-Methenyltetrahydrofolate => Folinic acid. Folinic acid <=> 5,10-Methenyltetrahydrofolate + H2O (R02300, EC 2.1.2.10). Catalysed by glycine cleavage system T protein (aminomethyltransferase): gcvT.
  Folinic acid => 5,10-Methenyltetrahydrofolate. ATP + Folinic acid + H+ <=> ADP + Orthophosphate + 5,10-Methenyltetrahydrofolate (R02301, EC 6.3.3.2). Catalysed by 5-formyltetrahydrofolate cyclo-ligase: F9288_19110.
  5,10-Methenyltetrahydrofolate => Tetrahydrofolate. 5'-Phosphoribosylglycinamide + 5,10-Methenyltetrahydrofolate + H2O <=> 5'-Phosphoribosyl-N-formylglycinamide + Tetrahydrofolate (R04326, EC 2.1.2.2). Catalysed by phosphoribosylglycinamide formyltransferase 1: F9288_14820.
  10-Formyltetrahydrofolate => Tetrahydrofolate. 10-Formyltetrahydrofolate + H2O <=> Formate + Tetrahydrofolate (R00944, EC 3.5.1.10). Catalysed by formyltetrahydrofolate deformylase: purU (F9288_01935).
  10-Formyltetrahydrofolate <=> Tetrahydrofolate. 10-Formyltetrahydrofolate + 5'-Phosphoribosylglycinamide <=> Tetrahydrofolate + 5'-Phosphoribosyl-N-formylglycinamide (R04325, EC 2.1.2.2). Catalysed by phosphoribosylglycinamide formyltransferase 1: F9288_14820.
  10-Formyltetrahydrofolate <=> Tetrahydrofolate. 10-Formyltetrahydrofolate + 1-(5'-Phosphoribosyl)-5-amino-4-imidazolecarboxamide <=> Tetrahydrofolate + 1-(5'-Phosphoribosyl)-5-formamido-4-imidazolecarboxamide (R04560, EC 2.1.2.3). Catalysed by phosphoribosylaminoimidazolecarboxamide formyltransferase / IMP cyclohydrolase: purH (F9288_05620).
  Folate => Tetrahydrofolate. Tetrahydrofolate + 2 NAD+ <=> Folate + 2 NADH + 2 H+ (R00937, EC 1.5.1.3). Catalysed by dihydrofolate reductase: F9288_19520.
  Folate => Tetrahydrofolate. Tetrahydrofolate + 2 NADP+ <=> Folate + 2 NADPH + 2 H+ (R00940, EC 1.5.1.3). Catalysed by dihydrofolate reductase: F9288_19520.
  Folate <=> Dihydrofolate. Dihydrofolate + NAD+ <=> Folate + NADH + H+ (R02235, EC 1.5.1.3). Catalysed by dihydrofolate reductase: F9288_19520.
  Folate <=> Dihydrofolate. Dihydrofolate + NADP+ <=> Folate + NADPH + H+ (R02236, EC 1.5.1.3). Catalysed by dihydrofolate reductase: F9288_19520.

## Other genes on the map
  F9288_20465: aminomethyl-transferring glycine dehydrogenase subunit GcvPA [K00282; EC 1.4.4.2]
  F9288_20460: glycine dehydrogenase subunit 2 [K00283; EC 1.4.4.2]
  lpdA (F9288_02510): (Genbank) dihydrolipoyl dehydrogenase [K00382; EC 1.8.1.4]
  lpdA (F9288_17970): (Genbank) dihydrolipoyl dehydrogenase [K00382; EC 1.8.1.4]
  gcvH (F9288_20475): (Genbank) glycine cleavage system protein GcvH [K02437]

The pathway described above: One carbon pool by folate - Sphingomonas sp. CL5.1
KEGG pathway spcl00670
Class: Metabolism > Metabolism of cofactors and vitamins

## Modules complete in this genome
  Glycine cleavage system (M00621)
